AGORA2 Lactobacillus acidophilus ATCC 4796: Pyrimidine catabolism
Organism: Lactobacillus acidophilus ATCC 4796
3 reactions and 5 genes.
Reactions are grouped by the subsystem they have in other AGORA2 strains.

- dCMP + Water + proton -> dUMP + Ammonium in the cytoplasm. dCMP deaminase irreversible, encoded by 525306.3.peg.1300.
- dUTP + Water -> dUMP + proton + Diphosphate in the cytoplasm. DUTP Diphosphatase (EC 3.6.1.-, 3.6.1.23, 3.6.1.9), encoded by 525306.3.peg.1434.
- hydrogenphosphate + Uridine <-> alpha-D-Ribose 1-phosphate + uracil in the cytoplasm. Pyrimidine-Nucleoside Phosphorylase (Uracil) (EC 2.4.2.2, 2.4.2.3), encoded by 525306.3.peg.768 and 525306.3.peg.770 and 525306.3.peg.771.

Genes: 525306.3.peg.1300, 525306.3.peg.1434, 525306.3.peg.768, 525306.3.peg.770, 525306.3.peg.771